Thiamine metabolism in Lactiplantibacillus plantarum subsp. plantarum
Subsystem of Lactobacillus plantarum subsp. plantarum strain TS12 (Tjmoutinho/Lactobacillus), a genome-scale metabolic model of Lactiplantibacillus plantarum subsp. plantarum. It holds 8 reactions and 7 genes.
The model file names no subsystems; reactions are grouped by the subsystem or pathway that their identifiers have in BiGG, VMH, KEGG or MetaCyc, so a group may be only a fragment of its pathway.

1. ATP:thiamine diphosphotransferase, EC 2.7.6.2
   ATP + Thiamin <=> AMP + TPP + H+  (cytosol)
   Genes: 337330_._18_._peg_._811

2. ATP:thiamin-phosphate phosphotransferase, EC 2.7.4.16
   ATP + H+ + Thiamine phosphate <=> ADP + TPP  (cytosol)
   Genes: 337330_._18_._peg_._707

3. Thiamin hydrolase, EC 3.5.99.2
   H2O + Thiamin => H+ + Toxopyrimidine + 4-Methyl-5--2-hydroxyethyl-thiazole  (cytosol)
   Genes: 337330_._18_._peg_._2310

4. ATP:4-amino-5-hydroxymethyl-2-methylpyrimidine 5-phosphotransferase, EC 2.7.1.49
   ATP + Toxopyrimidine <=> ADP + H+ + 4-Amino-5-phosphomethyl-2-methylpyrimidine  (cytosol)
   Genes: 337330_._18_._peg_._2199

5. ATP:4-amino-2-methyl-5-phosphomethylpyrimidine phosphotransferase, EC 2.7.4.7
   ATP + H+ + 4-Amino-5-phosphomethyl-2-methylpyrimidine <=> ADP + 4-Amino-2-methyl-5-diphosphomethylpyrimidine  (cytosol)
   Genes: 337330_._18_._peg_._2199

6. 2-methyl-4-amino-5-hydroxymethylpyrimidine-diphosphate:4-methyl-5-(2-phosphoethyl)-thiazole 2-methyl-4-aminopyridine-5-methenyltransferase, EC 2.5.1.3
   4-Methyl-5--2-phosphoethyl-thiazole + 4-Amino-2-methyl-5-diphosphomethylpyrimidine <=> PPi + Thiamine phosphate  (cytosol)
   Genes: 337330_._18_._peg_._2200

7. ATP:4-methyl-5-(2-hydroxyethyl)-thiazole 2-phosphotransferase, EC 2.7.1.50
   ATP + 4-Methyl-5--2-hydroxyethyl-thiazole <=> ADP + H+ + 4-Methyl-5--2-phosphoethyl-thiazole  (cytosol)
   Genes: 337330_._18_._peg_._2198

8. 1-Deoxy-D-xylulose-5-phosphate pyruvate-lyase (carboxylating), EC 2.2.1.7
   Pyruvate + H+ + Glyceraldehyde3-phosphate => CO2 + 1-deoxy-D-xylulose5-phosphate  (cytosol)
   Genes: 337330_._18_._peg_._1218